Cardiolipin Biosynthesis CL(10:0/14:0/20:0/22:1(11Z)) (SMP0003392, PW004190)

Organism: Saccharomyces cerevisiae
Category: Metabolite Pathway / Metabolic

Summary:
The biosynthesis of cardiolipin (CL) begins in the endoplasmic reticulum. Glycerone phosphate interacts with an NADPH resulting in the release of NADP and glycerol 3-phosphate. Glycerol 3-phosphate reacts with glycerol-3-phosphate O-acyltransferase resulting in the release of 1-acyl-sn-glycerol 3-phosphate (lysophosphatidic acid or LysoPA). The resulting compound reacts with an acyl-CoA via lysophosphatidate acyltransferase, resulting in the release of a phosphatidic acid (PA or 1,2-diacyl-sn-glycerol 3-phosphate). Phosphatidic acid is transported to the mitochondrial outer membrane. Once in, it gets transported into the mitochondrial inner membrane. The phosphatidic acid reacts with cytidine triphosphate through a phosphatidate cytidyltransferase resulting in the release of a CDP-diacylglycerol (CDP-DG). The resulting compound reacts with a glycerol 3-phosphate through a CDP-diacylglycerol-glycerol-3-phosphate 3-phosphatidyltransferase resulting in the release of cytidine monophosphate and phosphatidylglycerophosphate (PGP). PGP reacts with phosphatidylglycerophosphatase GEP4 resulting in the release of phosphatidylglycerol (PG). PG reacts with a CDP-DG through a cardiolipin synthase resulting in the release of CL and cytidine monophosphate. Cardiolipin remodelling begins with the removal of an acyl chain to form 1-monolysocardiolipin (1-MLCL) via the lipase Cld1p. This is followed by the enzyme Taz1p transferring an acyl chain from a phospholipid (e.g. phosphatidylcholine) to reform cardiolipin.

Steps:
1. Hydrogen Ion + Glycerone phosphate + NADPH => NADP + Glycerol 3-phosphate
2. (2E)-Hexadecenoyl-CoA + Glycerol 3-phosphate => Coenzyme A + 1-palmitoylglycerol 3-phosphate; catalyst: Glycerol-3-phosphate O-acyltransferase (GPT2, SCT1)
3. Palmityl-CoA + 1-palmitoylglycerol 3-phosphate => Coenzyme A + PA(10:0/14:0); catalyst: oleoyl-CoA: lysophosphatidate acyltransferase (LOA1, ALE1, TGL4, SLC1, TGL5)
4. Transport: PA(10:0/14:0) [Mitochondrial Outer Membrane] => PA(10:0/14:0) [Inner Membrane]; transporter: Ups1/Mdm35p heterodimer (UPS1, MDM35)
5. Transport: PA(10:0/14:0) [Endoplasmic Reticulum] => PA(10:0/14:0) [Mitochondrial Outer Membrane]; transporter: ERMES COMPLEX (MMM1, MDM12, MDM10, MDM34)
6. PA(10:0/14:0) + Cytidine triphosphate + Hydrogen Ion => CDP-DG(10:0/14:0) + Pyrophosphate; catalyst: Phosphatidate cytidylyltransferase (CDS1, TAM41); EC 2.7.7.41
7. CDP-DG(10:0/14:0) + Glycerol 3-phosphate => Cytidine monophosphate + PGP(16:0/16:0) + Hydrogen Ion; catalyst: CDP-diacylglycerol--glycerol-3-phosphate 3-phosphatidyltransferase (PGS1); EC 2.7.8.5
8. Water + PGP(16:0/16:0) => PG(16:0/16:0) + Phosphate; catalyst: Phosphatidylglycerophosphatase GEP4, mitochondrial (GEP4); EC 3.1.3.27
9. PG(16:0/16:0) + CDP-DG(16:0/16:0) => Cytidine monophosphate + CL(10:0/14:0/20:0/22:1(11Z)) + Hydrogen Ion; catalyst: Cardiolipin synthase (CMP-forming) (CRD1); EC 2.7.8.41
10. CL(10:0/14:0/20:0/22:1(11Z)) => CL(10:0/14:0/20:0/22:1(11Z)) (the change is not specified)
11. CL(10:0/14:0/20:0/22:1(11Z)) => 1-MLCL(0:0/10:0/14:0/20:0); catalyst: lipase Cldp1 (CENPK1137D_3078)
12. 1-MLCL(0:0/10:0/14:0/20:0) => 2-MLCL(10:0/14:0/20:0/0:0)
13. 2-MLCL(10:0/14:0/20:0/0:0) => 2-MLCL(10:0/14:0/20:0/0:0) (the change is not specified)
14. 2-MLCL(10:0/14:0/20:0/0:0) => CL(10:0/14:0/20:0/22:1(11Z)); catalyst: transacylase Taz1p (CENPK1137D_1833)

Proteins:
Glycerol-3-phosphate O-acyltransferase 2 (GPT2, P36148); Glycerol-3-phosphate O-acyltransferase 1 (SCT1, P32784); acyl-CoA:lyso-phospholipid acyltransferase (ALE1, Q08548); Probable 1-acyl-sn-glycerol-3-phosphate acyltransferase (SLC1, P33333); Lipase 4 (TGL4, P36165); Lysophosphatidic acid:oleoyl-CoA acyltransferase 1 (LOA1, Q06508); Lipase 5 (TGL5, Q12043); CDP-diacylglycerol--glycerol-3-phosphate 3-phosphatidyltransferase (PGS1, P25578); Phosphatidate cytidylyltransferase, mitochondrial (TAM41, P53230); Phosphatidylglycerophosphatase GEP4, mitochondrial (GEP4, P38812); Protein UPS1, mitochondrial (UPS1, Q05776); Mitochondrial distribution and morphology protein 34 (MDM34, P53083); Phosphatidate cytidylyltransferase (CDS1, P38221); Mitochondrial distribution and morphology protein 35 (MDM35, O60200); Maintenance of mitochondrial morphology protein 1 (MMM1, P41800); Mitochondrial distribution and morphology protein 10 (MDM10, P18409); Mitochondrial distribution and morphology protein 12 (MDM12, Q92328); Cardiolipin synthase (CMP-forming) (CRD1, Q07560); lipase Cldp1 (CENPK1137D_3078, N1P9W4); transacylase Taz1p (CENPK1137D_1833, N1NWI7)

Metabolites:
(2E)-Hexadecenoyl-CoA; 1-MLCL(0:0/10:0/14:0/20:0); 1-palmitoylglycerol 3-phosphate; 2-MLCL(10:0/14:0/20:0/0:0); CDP-DG(10:0/14:0); CDP-DG(16:0/16:0); CL(10:0/14:0/20:0/22:1(11Z)); Coenzyme A; Cytidine monophosphate; Cytidine triphosphate; Glycerol 3-phosphate; Glycerone phosphate; Hydrogen Ion; NADP; NADPH; PA(10:0/14:0); PG(16:0/16:0); PGP(16:0/16:0); Palmityl-CoA; Phosphate; Pyrophosphate; Water

References:
PMID 8196651, PMID 7961476, PMID 15210723, PMID 7476212, PMID 8789261, PMID 9169874, PMID 11544256, PMID 8196765, PMID 24374639, PMID 7608137, PMID 1332308, PMID 8972579, PMID 8203164